Generic genome-scale metabolic model of Homo sapiens (QuantitativeBiology/ai-hackathon-humangem): Pool reactions (part 2 of 2)
Organism: Homo sapiens
48 reactions and 11 genes.

- 0.0005 1-acylglycerol-3P-10,13,16,19-doco + 0.0005 1-acylglycerol-3P-10,13,16-docosa + 0.0005 1-acylglycerol-3P-10-heptade + 0.0005 1-acylglycerol-3P-11,14,17-eico + 0.0005 1-acylglycerol-3P-11,14-eicosa + 0.0005 1-acylglycerol-3P-11-docose + 0.0005 1-acylglycerol-3P-11-eico + 0.0005 1-acylglycerol-3P-12,15,18,21-tetra + 0.0005 1-acylglycerol-3P-13,16,19-doco + 0.0005 1-acylglycerol-3P-13,16-docosa + 0.0005 1-acylglycerol-3P-13-docose + 0.0005 1-acylglycerol-3P-13-eicose + 0.0005 1-acylglycerol-3P-13-octade + 0.0005 1-acylglycerol-3P-15-tetra + 0.0931 1-acylglycerol-3P-4,7,10,13,16,19-doco + 0.0055 1-acylglycerol-3P-4,7,10,13,16-docosa + 0.0286 1-acylglycerol-3P-5,8,11,14,17-eico + 0.0005 1-acylglycerol-3P-5,8,11-eico + 0.0005 1-acylglycerol-3P-5-tetrade + 0.0005 1-acylglycerol-3P-6,9,12,15,18,21-tetra + 0.0005 1-acylglycerol-3P-6,9,12,15,18-tetraco + 0.0025 1-acylglycerol-3P-6,9,12,15-octa + 0.0005 1-acylglycerol-3P-6,9-octa + 0.0329 1-acylglycerol-3P-7,10,13,16,19-docosa + 0.0043 1-acylglycerol-3P-7,10,13,16-docosa + 0.0058 1-acylglycerol-3P-7-hexade + 0.0005 1-acylglycerol-3P-7-octade + 0.0005 1-acylglycerol-3P-7-tetrade + 0.0174 1-acylglycerol-3P-8,11,14,17-eico + 0.0005 1-acylglycerol-3P-8,11-eico + 0.0005 1-acylglycerol-3P-9,12,15,18,21-tetra + 0.0005 1-acylglycerol-3P-9,12,15,18-tetraco + 0.0005 1-acylglycerol-3P-9-eicose + 0.0005 1-acylglycerol-3P-9-heptade + 0.0005 1-acylglycerol-3P-9-octade + 0.0005 1-acylglycerol-3P-9-tetrade + 0.2005 1-acylglycerol-3P-arach + 0.0131 1-acylglycerol-3P-cis-vac + 0.0089 1-acylglycerol-3P-dihomo-gamma + 0.0005 1-acylglycerol-3P-docosa + 0.0005 1-acylglycerol-3P-eico + 0.0011 1-acylglycerol-3P-gamma-lin + 0.0005 1-acylglycerol-3P-heneico + 0.0005 1-acylglycerol-3P-heptade + 0.0005 1-acylglycerol-3P-hexacosa + 0.0005 1-acylglycerol-3P-hexecose + 0.0005 1-acylglycerol-3P-laur + 0.0177 1-acylglycerol-3P-lin + 0.0035 1-acylglycerol-3P-linolen + 0.0055 1-acylglycerol-3P-myrist + 0.0005 1-acylglycerol-3P-nanode + 0.0323 1-acylglycerol-3P-ol + 0.0337 1-acylglycerol-3P-palm + 0.0005 1-acylglycerol-3P-palmn + 0.0005 1-acylglycerol-3P-pentade + 0.4731 1-acylglycerol-3P-stea + 0.0005 1-acylglycerol-3P-tetraco + 0.0005 1-acylglycerol-3P-trico + 0.0005 1-acylglycerol-3P-tridec => 1-acylglycerol-3P-LD-PS pool (liver tissue) in the cytosol. 1-acylglycerol-3P-LD-PS pool (liver tissue) formation, no gene assigned. PMID 16137926.
- 0.0005 1-acylglycerol-3P-10,13,16,19-doco + 0.0005 1-acylglycerol-3P-10,13,16-docosa + 0.0005 1-acylglycerol-3P-10-heptade + 0.0005 1-acylglycerol-3P-11,14,17-eico + 0.0005 1-acylglycerol-3P-11,14-eicosa + 0.0005 1-acylglycerol-3P-11-docose + 0.0005 1-acylglycerol-3P-11-eico + 0.0005 1-acylglycerol-3P-12,15,18,21-tetra + 0.0005 1-acylglycerol-3P-13,16,19-doco + 0.0005 1-acylglycerol-3P-13,16-docosa + 0.0005 1-acylglycerol-3P-13-docose + 0.0005 1-acylglycerol-3P-13-eicose + 0.0005 1-acylglycerol-3P-13-octade + 0.0005 1-acylglycerol-3P-15-tetra + 0.0269 1-acylglycerol-3P-4,7,10,13,16,19-doco + 0.0124 1-acylglycerol-3P-4,7,10,13,16-docosa + 0.0043 1-acylglycerol-3P-5,8,11,14,17-eico + 0.0005 1-acylglycerol-3P-5,8,11-eico + 0.0005 1-acylglycerol-3P-5-tetrade + 0.0005 1-acylglycerol-3P-6,9,12,15,18,21-tetra + 0.0005 1-acylglycerol-3P-6,9,12,15,18-tetraco + 0.0027 1-acylglycerol-3P-6,9,12,15-octa + 0.0005 1-acylglycerol-3P-6,9-octa + 0.0101 1-acylglycerol-3P-7,10,13,16,19-docosa + 0.0031 1-acylglycerol-3P-7,10,13,16-docosa + 0.0053 1-acylglycerol-3P-7-hexade + 0.0005 1-acylglycerol-3P-7-octade + 0.0005 1-acylglycerol-3P-7-tetrade + 0.0179 1-acylglycerol-3P-8,11,14,17-eico + 0.0005 1-acylglycerol-3P-8,11-eico + 0.0005 1-acylglycerol-3P-9,12,15,18,21-tetra + 0.0005 1-acylglycerol-3P-9,12,15,18-tetraco + 0.0005 1-acylglycerol-3P-9-eicose + 0.0005 1-acylglycerol-3P-9-heptade + 0.0005 1-acylglycerol-3P-9-octade + 0.0005 1-acylglycerol-3P-9-tetrade + 0.2118 1-acylglycerol-3P-arach + 0.0266 1-acylglycerol-3P-cis-vac + 0.0228 1-acylglycerol-3P-dihomo-gamma + 0.0005 1-acylglycerol-3P-docosa + 0.0005 1-acylglycerol-3P-eico + 0.0012 1-acylglycerol-3P-gamma-lin + 0.0005 1-acylglycerol-3P-heneico + 0.0005 1-acylglycerol-3P-heptade + 0.0005 1-acylglycerol-3P-hexacosa + 0.0005 1-acylglycerol-3P-hexecose + 0.0005 1-acylglycerol-3P-laur + 0.0678 1-acylglycerol-3P-lin + 0.0019 1-acylglycerol-3P-linolen + 0.0056 1-acylglycerol-3P-myrist + 0.0005 1-acylglycerol-3P-nanode + 0.136 1-acylglycerol-3P-ol + 0.0678 1-acylglycerol-3P-palm + 0.0005 1-acylglycerol-3P-palmn + 0.0005 1-acylglycerol-3P-pentade + 0.3553 1-acylglycerol-3P-stea + 0.0005 1-acylglycerol-3P-tetraco + 0.0005 1-acylglycerol-3P-trico + 0.0005 1-acylglycerol-3P-tridec => 1-acylglycerol-3P-LD-PI pool (liver tissue) in the cytosol. 1-acylglycerol-3P-LD-PI pool (liver tissue) formation, no gene assigned. PMID 16137927.
- 0.002 1-acylglycerol-3P-10,13,16,19-doco + 0.002 1-acylglycerol-3P-10,13,16-docosa + 0.002 1-acylglycerol-3P-10-heptade + 0.002 1-acylglycerol-3P-11,14,17-eico + 0.002 1-acylglycerol-3P-11,14-eicosa + 0.002 1-acylglycerol-3P-11-docose + 0.002 1-acylglycerol-3P-11-eico + 0.002 1-acylglycerol-3P-12,15,18,21-tetra + 0.002 1-acylglycerol-3P-13,16,19-doco + 0.002 1-acylglycerol-3P-13,16-docosa + 0.002 1-acylglycerol-3P-13-docose + 0.002 1-acylglycerol-3P-13-eicose + 0.002 1-acylglycerol-3P-13-octade + 0.002 1-acylglycerol-3P-15-tetra + 0.003 1-acylglycerol-3P-4,7,10,13,16,19-doco + 0.002 1-acylglycerol-3P-4,7,10,13,16-docosa + 0.0068 1-acylglycerol-3P-5,8,11,14,17-eico + 0.002 1-acylglycerol-3P-5,8,11-eico + 0.002 1-acylglycerol-3P-5-tetrade + 0.002 1-acylglycerol-3P-6,9,12,15,18,21-tetra + 0.002 1-acylglycerol-3P-6,9,12,15,18-tetraco + 0.002 1-acylglycerol-3P-6,9,12,15-octa + 0.002 1-acylglycerol-3P-6,9-octa + 0.002 1-acylglycerol-3P-7,10,13,16,19-docosa + 0.002 1-acylglycerol-3P-7,10,13,16-docosa + 0.0358 1-acylglycerol-3P-7-hexade + 0.002 1-acylglycerol-3P-7-octade + 0.002 1-acylglycerol-3P-7-tetrade + 0.002 1-acylglycerol-3P-8,11,14,17-eico + 0.002 1-acylglycerol-3P-8,11-eico + 0.002 1-acylglycerol-3P-9,12,15,18,21-tetra + 0.002 1-acylglycerol-3P-9,12,15,18-tetraco + 0.002 1-acylglycerol-3P-9-eicose + 0.002 1-acylglycerol-3P-9-heptade + 0.002 1-acylglycerol-3P-9-octade + 0.002 1-acylglycerol-3P-9-tetrade + 0.0136 1-acylglycerol-3P-arach + 0.0453 1-acylglycerol-3P-cis-vac + 0.002 1-acylglycerol-3P-dihomo-gamma + 0.002 1-acylglycerol-3P-docosa + 0.002 1-acylglycerol-3P-eico + 0.002 1-acylglycerol-3P-gamma-lin + 0.002 1-acylglycerol-3P-heneico + 0.002 1-acylglycerol-3P-heptade + 0.002 1-acylglycerol-3P-hexacosa + 0.002 1-acylglycerol-3P-hexecose + 0.002 1-acylglycerol-3P-laur + 0.025 1-acylglycerol-3P-lin + 0.0075 1-acylglycerol-3P-linolen + 0.011 1-acylglycerol-3P-myrist + 0.002 1-acylglycerol-3P-nanode + 0.061 1-acylglycerol-3P-ol + 0.557 1-acylglycerol-3P-palm + 0.002 1-acylglycerol-3P-palmn + 0.002 1-acylglycerol-3P-pentade + 0.138 1-acylglycerol-3P-stea + 0.002 1-acylglycerol-3P-tetraco + 0.002 1-acylglycerol-3P-trico + 0.002 1-acylglycerol-3P-tridec => 1-acylglycerol-3P-LD-SM pool (liver tissue) in the cytosol. 1-acylglycerol-3P-LD-SM pool (liver tissue) formation, no gene assigned. PMID 16137928.
- 0.0001 1-acylglycerol-3P-10,13,16,19-doco + 0.0001 1-acylglycerol-3P-10,13,16-docosa + 0.0001 1-acylglycerol-3P-10-heptade + 0.0001 1-acylglycerol-3P-11,14,17-eico + 0.0001 1-acylglycerol-3P-11,14-eicosa + 0.0001 1-acylglycerol-3P-11-docose + 0.0001 1-acylglycerol-3P-11-eico + 0.0001 1-acylglycerol-3P-12,15,18,21-tetra + 0.0001 1-acylglycerol-3P-13,16,19-doco + 0.0001 1-acylglycerol-3P-13,16-docosa + 0.0001 1-acylglycerol-3P-13-docose + 0.0001 1-acylglycerol-3P-13-eicose + 0.0001 1-acylglycerol-3P-13-octade + 0.0001 1-acylglycerol-3P-15-tetra + 0.0081 1-acylglycerol-3P-4,7,10,13,16,19-doco + 0.0016 1-acylglycerol-3P-4,7,10,13,16-docosa + 0.0003 1-acylglycerol-3P-5,8,11,14,17-eico + 0.0001 1-acylglycerol-3P-5,8,11-eico + 0.0001 1-acylglycerol-3P-5-tetrade + 0.0001 1-acylglycerol-3P-6,9,12,15,18,21-tetra + 0.0001 1-acylglycerol-3P-6,9,12,15,18-tetraco + 0.0025 1-acylglycerol-3P-6,9,12,15-octa + 0.0001 1-acylglycerol-3P-6,9-octa + 0.0018 1-acylglycerol-3P-7,10,13,16,19-docosa + 0.0032 1-acylglycerol-3P-7,10,13,16-docosa + 0.0229 1-acylglycerol-3P-7-hexade + 0.0001 1-acylglycerol-3P-7-octade + 0.0001 1-acylglycerol-3P-7-tetrade + 0.0001 1-acylglycerol-3P-8,11,14,17-eico + 0.0001 1-acylglycerol-3P-8,11-eico + 0.0001 1-acylglycerol-3P-9,12,15,18,21-tetra + 0.0001 1-acylglycerol-3P-9,12,15,18-tetraco + 0.0001 1-acylglycerol-3P-9-eicose + 0.0001 1-acylglycerol-3P-9-heptade + 0.0001 1-acylglycerol-3P-9-octade + 0.0001 1-acylglycerol-3P-9-tetrade + 0.0521 1-acylglycerol-3P-arach + 0.0217 1-acylglycerol-3P-cis-vac + 0.0023 1-acylglycerol-3P-dihomo-gamma + 0.0001 1-acylglycerol-3P-docosa + 0.0001 1-acylglycerol-3P-eico + 0.003 1-acylglycerol-3P-gamma-lin + 0.0001 1-acylglycerol-3P-heneico + 0.0001 1-acylglycerol-3P-heptade + 0.0001 1-acylglycerol-3P-hexacosa + 0.0001 1-acylglycerol-3P-hexecose + 0.0001 1-acylglycerol-3P-laur + 0.281 1-acylglycerol-3P-lin + 0.0119 1-acylglycerol-3P-linolen + 0.0024 1-acylglycerol-3P-myrist + 0.0001 1-acylglycerol-3P-nanode + 0.4226 1-acylglycerol-3P-ol + 0.12 1-acylglycerol-3P-palm + 0.0001 1-acylglycerol-3P-palmn + 0.0001 1-acylglycerol-3P-pentade + 0.0384 1-acylglycerol-3P-stea + 0.0001 1-acylglycerol-3P-tetraco + 0.0001 1-acylglycerol-3P-trico + 0.0001 1-acylglycerol-3P-tridec => 1-acylglycerol-3P-bile-PC pool in the cytosol. 1-acylglycerol-3P-bile-PC pool formation, no gene assigned. PMID 3111757.
- acyl-CoA pool <=> 0.0004 (10Z)-heptadecenoyl-CoA + 0.0004 (11Z)-docosenoyl-CoA + 0.0004 (11Z)-eicosenoyl-CoA + 0.0004 (11Z,14Z)-eicosadienoyl-CoA + 0.0004 (11Z,14Z,17Z)-eicosatrienoyl-CoA + 0.0004 (13Z)-docosenoyl-CoA + 0.0004 (13Z)-eicosenoyl-CoA + 0.0004 (13Z)-octadecenoyl-CoA + 0.0004 (13Z,16Z)-docosadienoyl-CoA + 0.0004 (15Z)-tetracosenoyl-CoA + 0.0038 (4Z,7Z,10Z,13Z,16Z)-docosapentaenoyl-CoA + 0.0278 (4Z,7Z,10Z,13Z,16Z,19Z)-docosahexaenoyl-CoA + 0.0004 (5Z,8Z,11Z)-eicosatrienoyl-CoA + 0.0116 (5Z,8Z,11Z,14Z,17Z)-eicosapentaenoyl-CoA + 0.0004 (6Z,9Z)-octadecadienoyl-CoA + 0.0025 (6Z,9Z,12Z,15Z)-octadecatetraenoyl-CoA + 0.0004 (6Z,9Z,12Z,15Z,18Z)-tetracosapentaenoyl-CoA + 0.0004 (6Z,9Z,12Z,15Z,18Z,21Z)-tetracosahexaenoyl-CoA + 0.0004 (7Z)-octadecenoyl-CoA + 0.0004 (7Z)-tetradecenoyl-CoA + 0.0014 (7Z,10Z,13Z,16Z)-docosatetraenoyl-CoA + 0.0059 (7Z,10Z,13Z,16Z,19Z)-docosapentaenoyl-CoA + 0.0004 (8Z,11Z)-eicosadienoyl-CoA + 0.0115 (8Z,11Z,14Z,17Z)-eicosatetraenoyl-CoA + 0.0004 (9E)-octadecenoyl-CoA + 0.0004 (9E)-tetradecenoyl-CoA + 0.0004 (9Z,12Z,15Z,18Z)-tetracosatetraenoyl-CoA + 0.0004 (9Z,12Z,15Z,18Z,21Z)-tetracosapentaenoyl-CoA + 0.0004 10,13,16,19-docosatetraenoyl-CoA + 0.0004 10,13,16-docosatrienoyl-CoA + 0.0004 12,15,18,21-tetracosatetraenoyl-CoA + 0.0004 13,16,19-docosatrienoyl-CoA + 0.0004 5-tetradecenoyl-CoA + 0.0004 7-hexadecenoyl-CoA + 0.0004 9-eicosenoyl-CoA + 0.0004 9-heptadecenoyl-CoA + 0.1083 arachidonoyl-CoA + 0.025 cis-vaccenoyl-CoA + 0.0215 dihomo-gamma-linolenoyl-CoA + 0.0004 docosanoyl-CoA + 0.0004 eicosanoyl-CoA + 0.0029 gamma-linolenoyl-CoA + 0.0004 heneicosanoyl-CoA + 0.0004 heptadecanoyl-CoA + 0.0004 hexacosanoyl-CoA + 0.0004 hexacosenoyl-CoA + 0.0004 lauroyl-CoA + 0.0084 linolenoyl-CoA + 0.1915 linoleoyl-CoA + 0.0133 myristoyl-CoA + 0.0004 nonadecanoyl-CoA + 0.1545 oleoyl-CoA + 0.0219 palmitoleoyl-CoA + 0.222 palmitoyl-CoA + 0.0004 pentadecanoyl-CoA + 0.1498 stearoyl-CoA + 0.0004 tetracosanoyl-CoA + 0.0004 tricosanoyl-CoA + 0.0004 tridecanoyl-CoA in the cytosol. acyl-CoA pool formation and breakdown, no gene assigned.
- 0.0001 (10Z)-heptadecenoyl-CoA + 0.0001 (11Z)-docosenoyl-CoA + 0.0001 (11Z)-eicosenoyl-CoA + 0.0001 (11Z,14Z)-eicosadienoyl-CoA + 0.0001 (11Z,14Z,17Z)-eicosatrienoyl-CoA + 0.0001 (13Z)-docosenoyl-CoA + 0.0001 (13Z)-eicosenoyl-CoA + 0.0001 (13Z)-octadecenoyl-CoA + 0.0001 (13Z,16Z)-docosadienoyl-CoA + 0.0001 (15Z)-tetracosenoyl-CoA + 0.0008 (4Z,7Z,10Z,13Z,16Z)-docosapentaenoyl-CoA + 0.0268 (4Z,7Z,10Z,13Z,16Z,19Z)-docosahexaenoyl-CoA + 0.0001 (5Z,8Z,11Z)-eicosatrienoyl-CoA + 0.0068 (5Z,8Z,11Z,14Z,17Z)-eicosapentaenoyl-CoA + 0.0001 (6Z,9Z)-octadecadienoyl-CoA + 0.0024 (6Z,9Z,12Z,15Z)-octadecatetraenoyl-CoA + 0.0001 (6Z,9Z,12Z,15Z,18Z)-tetracosapentaenoyl-CoA + 0.0001 (6Z,9Z,12Z,15Z,18Z,21Z)-tetracosahexaenoyl-CoA + 0.0001 (7Z)-octadecenoyl-CoA + 0.0001 (7Z)-tetradecenoyl-CoA + 0.0008 (7Z,10Z,13Z,16Z)-docosatetraenoyl-CoA + 0.0053 (7Z,10Z,13Z,16Z,19Z)-docosapentaenoyl-CoA + 0.0001 (8Z,11Z)-eicosadienoyl-CoA + 0.0001 (8Z,11Z,14Z,17Z)-eicosatetraenoyl-CoA + 0.0001 (9E)-octadecenoyl-CoA + 0.0001 (9E)-tetradecenoyl-CoA + 0.0001 (9Z,12Z,15Z,18Z)-tetracosatetraenoyl-CoA + 0.0001 (9Z,12Z,15Z,18Z,21Z)-tetracosapentaenoyl-CoA + 0.0001 10,13,16,19-docosatetraenoyl-CoA + 0.0001 10,13,16-docosatrienoyl-CoA + 0.0001 12,15,18,21-tetracosatetraenoyl-CoA + 0.0001 13,16,19-docosatrienoyl-CoA + 0.0001 5-tetradecenoyl-CoA + 0.0288 7-hexadecenoyl-CoA + 0.0001 9-eicosenoyl-CoA + 0.0001 9-heptadecenoyl-CoA + 0.0544 arachidonoyl-CoA + 0.0241 cis-vaccenoyl-CoA + 0.0091 dihomo-gamma-linolenoyl-CoA + 0.0001 docosanoyl-CoA + 0.0001 eicosanoyl-CoA + 0.0048 gamma-linolenoyl-CoA + 0.0001 heneicosanoyl-CoA + 0.0001 heptadecanoyl-CoA + 0.0001 hexacosanoyl-CoA + 0.0001 hexacosenoyl-CoA + 0.0001 lauroyl-CoA + 0.0031 linolenoyl-CoA + 0.16 linoleoyl-CoA + 0.0174 myristoyl-CoA + 0.0001 nonadecanoyl-CoA + 0.2632 oleoyl-CoA + 0.0001 palmitoleoyl-CoA + 0.27 palmitoyl-CoA + 0.0001 pentadecanoyl-CoA + 0.118 stearoyl-CoA + 0.0001 tetracosanoyl-CoA + 0.0001 tricosanoyl-CoA + 0.0001 tridecanoyl-CoA => acyl-CoA-CL pool (liver tissue) in the cytosol. acyl-CoA-CL pool (liver tissue) formation, no gene assigned. PMID 1550861.
- 0.0001 (10Z)-heptadecenoyl-CoA + 0.0001 (11Z)-docosenoyl-CoA + 0.0001 (11Z)-eicosenoyl-CoA + 0.0001 (11Z,14Z)-eicosadienoyl-CoA + 0.0001 (11Z,14Z,17Z)-eicosatrienoyl-CoA + 0.0001 (13Z)-docosenoyl-CoA + 0.0001 (13Z)-eicosenoyl-CoA + 0.0001 (13Z)-octadecenoyl-CoA + 0.0001 (13Z,16Z)-docosadienoyl-CoA + 0.0001 (15Z)-tetracosenoyl-CoA + 0.0016 (4Z,7Z,10Z,13Z,16Z)-docosapentaenoyl-CoA + 0.0081 (4Z,7Z,10Z,13Z,16Z,19Z)-docosahexaenoyl-CoA + 0.0001 (5Z,8Z,11Z)-eicosatrienoyl-CoA + 0.0003 (5Z,8Z,11Z,14Z,17Z)-eicosapentaenoyl-CoA + 0.0001 (6Z,9Z)-octadecadienoyl-CoA + 0.0025 (6Z,9Z,12Z,15Z)-octadecatetraenoyl-CoA + 0.0001 (6Z,9Z,12Z,15Z,18Z)-tetracosapentaenoyl-CoA + 0.0001 (6Z,9Z,12Z,15Z,18Z,21Z)-tetracosahexaenoyl-CoA + 0.0001 (7Z)-octadecenoyl-CoA + 0.0001 (7Z)-tetradecenoyl-CoA + 0.0032 (7Z,10Z,13Z,16Z)-docosatetraenoyl-CoA + 0.0018 (7Z,10Z,13Z,16Z,19Z)-docosapentaenoyl-CoA + 0.0001 (8Z,11Z)-eicosadienoyl-CoA + 0.0001 (8Z,11Z,14Z,17Z)-eicosatetraenoyl-CoA + 0.0001 (9E)-octadecenoyl-CoA + 0.0001 (9E)-tetradecenoyl-CoA + 0.0001 (9Z,12Z,15Z,18Z)-tetracosatetraenoyl-CoA + 0.0001 (9Z,12Z,15Z,18Z,21Z)-tetracosapentaenoyl-CoA + 0.0001 10,13,16,19-docosatetraenoyl-CoA + 0.0001 10,13,16-docosatrienoyl-CoA + 0.0001 12,15,18,21-tetracosatetraenoyl-CoA + 0.0001 13,16,19-docosatrienoyl-CoA + 0.0001 5-tetradecenoyl-CoA + 0.0229 7-hexadecenoyl-CoA + 0.0001 9-eicosenoyl-CoA + 0.0001 9-heptadecenoyl-CoA + 0.0521 arachidonoyl-CoA + 0.0217 cis-vaccenoyl-CoA + 0.0023 dihomo-gamma-linolenoyl-CoA + 0.0001 docosanoyl-CoA + 0.0001 eicosanoyl-CoA + 0.003 gamma-linolenoyl-CoA + 0.0001 heneicosanoyl-CoA + 0.0001 heptadecanoyl-CoA + 0.0001 hexacosanoyl-CoA + 0.0001 hexacosenoyl-CoA + 0.0001 lauroyl-CoA + 0.0119 linolenoyl-CoA + 0.281 linoleoyl-CoA + 0.0024 myristoyl-CoA + 0.0001 nonadecanoyl-CoA + 0.4226 oleoyl-CoA + 0.0001 palmitoleoyl-CoA + 0.12 palmitoyl-CoA + 0.0001 pentadecanoyl-CoA + 0.0384 stearoyl-CoA + 0.0001 tetracosanoyl-CoA + 0.0001 tricosanoyl-CoA + 0.0001 tridecanoyl-CoA => acyl-CoA-LD-TG2 pool (liver tissue) in the cytosol. acyl-CoA-LD-TG2 pool (liver tissue) formation, no gene assigned. PMID 16137923.
- 0.0001 (10Z)-heptadecenoyl-CoA + 0.0001 (11Z)-docosenoyl-CoA + 0.0001 (11Z)-eicosenoyl-CoA + 0.0001 (11Z,14Z)-eicosadienoyl-CoA + 0.0001 (11Z,14Z,17Z)-eicosatrienoyl-CoA + 0.0001 (13Z)-docosenoyl-CoA + 0.0001 (13Z)-eicosenoyl-CoA + 0.0001 (13Z)-octadecenoyl-CoA + 0.0001 (13Z,16Z)-docosadienoyl-CoA + 0.0001 (15Z)-tetracosenoyl-CoA + 0.0011 (4Z,7Z,10Z,13Z,16Z)-docosapentaenoyl-CoA + 0.0221 (4Z,7Z,10Z,13Z,16Z,19Z)-docosahexaenoyl-CoA + 0.0001 (5Z,8Z,11Z)-eicosatrienoyl-CoA + 0.0035 (5Z,8Z,11Z,14Z,17Z)-eicosapentaenoyl-CoA + 0.0001 (6Z,9Z)-octadecadienoyl-CoA + 0.0026 (6Z,9Z,12Z,15Z)-octadecatetraenoyl-CoA + 0.0001 (6Z,9Z,12Z,15Z,18Z)-tetracosapentaenoyl-CoA + 0.0001 (6Z,9Z,12Z,15Z,18Z,21Z)-tetracosahexaenoyl-CoA + 0.0001 (7Z)-octadecenoyl-CoA + 0.0001 (7Z)-tetradecenoyl-CoA + 0.0022 (7Z,10Z,13Z,16Z)-docosatetraenoyl-CoA + 0.0038 (7Z,10Z,13Z,16Z,19Z)-docosapentaenoyl-CoA + 0.0001 (8Z,11Z)-eicosadienoyl-CoA + 0.0001 (8Z,11Z,14Z,17Z)-eicosatetraenoyl-CoA + 0.0001 (9E)-octadecenoyl-CoA + 0.0001 (9E)-tetradecenoyl-CoA + 0.0001 (9Z,12Z,15Z,18Z)-tetracosatetraenoyl-CoA + 0.0001 (9Z,12Z,15Z,18Z,21Z)-tetracosapentaenoyl-CoA + 0.0001 10,13,16,19-docosatetraenoyl-CoA + 0.0001 10,13,16-docosatrienoyl-CoA + 0.0001 12,15,18,21-tetracosatetraenoyl-CoA + 0.0001 13,16,19-docosatrienoyl-CoA + 0.0001 5-tetradecenoyl-CoA + 0.014 7-hexadecenoyl-CoA + 0.0001 9-eicosenoyl-CoA + 0.0001 9-heptadecenoyl-CoA + 0.0264 arachidonoyl-CoA + 0.0194 cis-vaccenoyl-CoA + 0.0141 dihomo-gamma-linolenoyl-CoA + 0.0001 docosanoyl-CoA + 0.0001 eicosanoyl-CoA + 0.0081 gamma-linolenoyl-CoA + 0.0001 heneicosanoyl-CoA + 0.0001 heptadecanoyl-CoA + 0.0001 hexacosanoyl-CoA + 0.0001 hexacosenoyl-CoA + 0.0001 lauroyl-CoA + 0.0023 linolenoyl-CoA + 0.278 linoleoyl-CoA + 0.003 myristoyl-CoA + 0.0001 nonadecanoyl-CoA + 0.4519 oleoyl-CoA + 0.0001 palmitoleoyl-CoA + 0.0849 palmitoyl-CoA + 0.0001 pentadecanoyl-CoA + 0.0584 stearoyl-CoA + 0.0001 tetracosanoyl-CoA + 0.0001 tricosanoyl-CoA + 0.0001 tridecanoyl-CoA => acyl-CoA-LD-TG3 pool (liver tissue) in the cytosol. acyl-CoA-LD-TG3 pool (liver tissue) formation, no gene assigned. PMID 16137924.
- 0.0005 (10Z)-heptadecenoyl-CoA + 0.0005 (11Z)-docosenoyl-CoA + 0.0005 (11Z)-eicosenoyl-CoA + 0.0005 (11Z,14Z)-eicosadienoyl-CoA + 0.0005 (11Z,14Z,17Z)-eicosatrienoyl-CoA + 0.0005 (13Z)-docosenoyl-CoA + 0.0005 (13Z)-eicosenoyl-CoA + 0.0005 (13Z)-octadecenoyl-CoA + 0.0005 (13Z,16Z)-docosadienoyl-CoA + 0.0005 (15Z)-tetracosenoyl-CoA + 0.0039 (4Z,7Z,10Z,13Z,16Z)-docosapentaenoyl-CoA + 0.0252 (4Z,7Z,10Z,13Z,16Z,19Z)-docosahexaenoyl-CoA + 0.0005 (5Z,8Z,11Z)-eicosatrienoyl-CoA + 0.0109 (5Z,8Z,11Z,14Z,17Z)-eicosapentaenoyl-CoA + 0.0005 (6Z,9Z)-octadecadienoyl-CoA + 0.0026 (6Z,9Z,12Z,15Z)-octadecatetraenoyl-CoA + 0.0005 (6Z,9Z,12Z,15Z,18Z)-tetracosapentaenoyl-CoA + 0.0005 (6Z,9Z,12Z,15Z,18Z,21Z)-tetracosahexaenoyl-CoA + 0.0005 (7Z)-octadecenoyl-CoA + 0.0005 (7Z)-tetradecenoyl-CoA + 0.0011 (7Z,10Z,13Z,16Z)-docosatetraenoyl-CoA + 0.0056 (7Z,10Z,13Z,16Z,19Z)-docosapentaenoyl-CoA + 0.0005 (8Z,11Z)-eicosadienoyl-CoA + 0.0178 (8Z,11Z,14Z,17Z)-eicosatetraenoyl-CoA + 0.0005 (9E)-octadecenoyl-CoA + 0.0005 (9E)-tetradecenoyl-CoA + 0.0005 (9Z,12Z,15Z,18Z)-tetracosatetraenoyl-CoA + 0.0005 (9Z,12Z,15Z,18Z,21Z)-tetracosapentaenoyl-CoA + 0.0005 10,13,16,19-docosatetraenoyl-CoA + 0.0005 10,13,16-docosatrienoyl-CoA + 0.0005 12,15,18,21-tetracosatetraenoyl-CoA + 0.0005 13,16,19-docosatrienoyl-CoA + 0.0005 5-tetradecenoyl-CoA + 0.0105 7-hexadecenoyl-CoA + 0.0005 9-eicosenoyl-CoA + 0.0005 9-heptadecenoyl-CoA + 0.0709 arachidonoyl-CoA + 0.0271 cis-vaccenoyl-CoA + 0.0228 dihomo-gamma-linolenoyl-CoA + 0.0005 docosanoyl-CoA + 0.0005 eicosanoyl-CoA + 0.0036 gamma-linolenoyl-CoA + 0.0005 heneicosanoyl-CoA + 0.0005 heptadecanoyl-CoA + 0.0005 hexacosanoyl-CoA + 0.0005 hexacosenoyl-CoA + 0.0005 lauroyl-CoA + 0.0047 linolenoyl-CoA + 0.2479 linoleoyl-CoA + 0.0054 myristoyl-CoA + 0.0005 nonadecanoyl-CoA + 0.1143 oleoyl-CoA + 0.0005 palmitoleoyl-CoA + 0.2781 palmitoyl-CoA + 0.0005 pentadecanoyl-CoA + 0.1271 stearoyl-CoA + 0.0005 tetracosanoyl-CoA + 0.0005 tricosanoyl-CoA + 0.0005 tridecanoyl-CoA => acyl-CoA-LD-PC pool (liver tissue) in the cytosol. acyl-CoA-LD-PC pool (liver tissue) formation, no gene assigned. PMID 16137925.
- 0.0005 (10Z)-heptadecenoyl-CoA + 0.0005 (11Z)-docosenoyl-CoA + 0.0005 (11Z)-eicosenoyl-CoA + 0.0005 (11Z,14Z)-eicosadienoyl-CoA + 0.0005 (11Z,14Z,17Z)-eicosatrienoyl-CoA + 0.0005 (13Z)-docosenoyl-CoA + 0.0005 (13Z)-eicosenoyl-CoA + 0.0005 (13Z)-octadecenoyl-CoA + 0.0005 (13Z,16Z)-docosadienoyl-CoA + 0.0005 (15Z)-tetracosenoyl-CoA + 0.0052 (4Z,7Z,10Z,13Z,16Z)-docosapentaenoyl-CoA + 0.0459 (4Z,7Z,10Z,13Z,16Z,19Z)-docosahexaenoyl-CoA + 0.0005 (5Z,8Z,11Z)-eicosatrienoyl-CoA + 0.0221 (5Z,8Z,11Z,14Z,17Z)-eicosapentaenoyl-CoA + 0.0005 (6Z,9Z)-octadecadienoyl-CoA + 0.0025 (6Z,9Z,12Z,15Z)-octadecatetraenoyl-CoA + 0.0005 (6Z,9Z,12Z,15Z,18Z)-tetracosapentaenoyl-CoA + 0.0005 (6Z,9Z,12Z,15Z,18Z,21Z)-tetracosahexaenoyl-CoA + 0.0005 (7Z)-octadecenoyl-CoA + 0.0005 (7Z)-tetradecenoyl-CoA + 0.0007 (7Z,10Z,13Z,16Z)-docosatetraenoyl-CoA + 0.0067 (7Z,10Z,13Z,16Z,19Z)-docosapentaenoyl-CoA + 0.0005 (8Z,11Z)-eicosadienoyl-CoA + 0.0163 (8Z,11Z,14Z,17Z)-eicosatetraenoyl-CoA + 0.0005 (9E)-octadecenoyl-CoA + 0.0005 (9E)-tetradecenoyl-CoA + 0.0005 (9Z,12Z,15Z,18Z)-tetracosatetraenoyl-CoA + 0.0005 (9Z,12Z,15Z,18Z,21Z)-tetracosapentaenoyl-CoA + 0.0005 10,13,16,19-docosatetraenoyl-CoA + 0.0005 10,13,16-docosatrienoyl-CoA + 0.0005 12,15,18,21-tetracosatetraenoyl-CoA + 0.0005 13,16,19-docosatrienoyl-CoA + 0.0005 5-tetradecenoyl-CoA + 0.0327 7-hexadecenoyl-CoA + 0.0005 9-eicosenoyl-CoA + 0.0005 9-heptadecenoyl-CoA + 0.2125 arachidonoyl-CoA + 0.0285 cis-vaccenoyl-CoA + 0.0411 dihomo-gamma-linolenoyl-CoA + 0.0005 docosanoyl-CoA + 0.0005 eicosanoyl-CoA + 0.0011 gamma-linolenoyl-CoA + 0.0005 heneicosanoyl-CoA + 0.0005 heptadecanoyl-CoA + 0.0005 hexacosanoyl-CoA + 0.0005 hexacosenoyl-CoA + 0.0005 lauroyl-CoA + 0.0166 linolenoyl-CoA + 0.1312 linoleoyl-CoA + 0.0319 myristoyl-CoA + 0.0005 nonadecanoyl-CoA + 0.0619 oleoyl-CoA + 0.0005 palmitoleoyl-CoA + 0.1243 palmitoyl-CoA + 0.0005 pentadecanoyl-CoA + 0.1983 stearoyl-CoA + 0.0005 tetracosanoyl-CoA + 0.0005 tricosanoyl-CoA + 0.0005 tridecanoyl-CoA => acyl-CoA-LD-PE pool (liver tissue) in the cytosol. acyl-CoA-LD-PE pool (liver tissue) formation, no gene assigned. PMID 16137926.
- 0.0005 (10Z)-heptadecenoyl-CoA + 0.0005 (11Z)-docosenoyl-CoA + 0.0005 (11Z)-eicosenoyl-CoA + 0.0005 (11Z,14Z)-eicosadienoyl-CoA + 0.0005 (11Z,14Z,17Z)-eicosatrienoyl-CoA + 0.0005 (13Z)-docosenoyl-CoA + 0.0005 (13Z)-eicosenoyl-CoA + 0.0005 (13Z)-octadecenoyl-CoA + 0.0005 (13Z,16Z)-docosadienoyl-CoA + 0.0005 (15Z)-tetracosenoyl-CoA + 0.0055 (4Z,7Z,10Z,13Z,16Z)-docosapentaenoyl-CoA + 0.0931 (4Z,7Z,10Z,13Z,16Z,19Z)-docosahexaenoyl-CoA + 0.0005 (5Z,8Z,11Z)-eicosatrienoyl-CoA + 0.0286 (5Z,8Z,11Z,14Z,17Z)-eicosapentaenoyl-CoA + 0.0005 (6Z,9Z)-octadecadienoyl-CoA + 0.0025 (6Z,9Z,12Z,15Z)-octadecatetraenoyl-CoA + 0.0005 (6Z,9Z,12Z,15Z,18Z)-tetracosapentaenoyl-CoA + 0.0005 (6Z,9Z,12Z,15Z,18Z,21Z)-tetracosahexaenoyl-CoA + 0.0005 (7Z)-octadecenoyl-CoA + 0.0005 (7Z)-tetradecenoyl-CoA + 0.0043 (7Z,10Z,13Z,16Z)-docosatetraenoyl-CoA + 0.0329 (7Z,10Z,13Z,16Z,19Z)-docosapentaenoyl-CoA + 0.0005 (8Z,11Z)-eicosadienoyl-CoA + 0.0174 (8Z,11Z,14Z,17Z)-eicosatetraenoyl-CoA + 0.0005 (9E)-octadecenoyl-CoA + 0.0005 (9E)-tetradecenoyl-CoA + 0.0005 (9Z,12Z,15Z,18Z)-tetracosatetraenoyl-CoA + 0.0005 (9Z,12Z,15Z,18Z,21Z)-tetracosapentaenoyl-CoA + 0.0005 10,13,16,19-docosatetraenoyl-CoA + 0.0005 10,13,16-docosatrienoyl-CoA + 0.0005 12,15,18,21-tetracosatetraenoyl-CoA + 0.0005 13,16,19-docosatrienoyl-CoA + 0.0005 5-tetradecenoyl-CoA + 0.0058 7-hexadecenoyl-CoA + 0.0005 9-eicosenoyl-CoA + 0.0005 9-heptadecenoyl-CoA + 0.2005 arachidonoyl-CoA + 0.0131 cis-vaccenoyl-CoA + 0.0089 dihomo-gamma-linolenoyl-CoA + 0.0005 docosanoyl-CoA + 0.0005 eicosanoyl-CoA + 0.0011 gamma-linolenoyl-CoA + 0.0005 heneicosanoyl-CoA + 0.0005 heptadecanoyl-CoA + 0.0005 hexacosanoyl-CoA + 0.0005 hexacosenoyl-CoA + 0.0005 lauroyl-CoA + 0.0035 linolenoyl-CoA + 0.0177 linoleoyl-CoA + 0.0055 myristoyl-CoA + 0.0005 nonadecanoyl-CoA + 0.0323 oleoyl-CoA + 0.0005 palmitoleoyl-CoA + 0.0337 palmitoyl-CoA + 0.0005 pentadecanoyl-CoA + 0.4731 stearoyl-CoA + 0.0005 tetracosanoyl-CoA + 0.0005 tricosanoyl-CoA + 0.0005 tridecanoyl-CoA => acyl-CoA-LD-PS pool (liver tissue) in the cytosol. acyl-CoA-LD-PS pool (liver tissue) formation, no gene assigned. PMID 16137927.
- 0.0005 (10Z)-heptadecenoyl-CoA + 0.0005 (11Z)-docosenoyl-CoA + 0.0005 (11Z)-eicosenoyl-CoA + 0.0005 (11Z,14Z)-eicosadienoyl-CoA + 0.0005 (11Z,14Z,17Z)-eicosatrienoyl-CoA + 0.0005 (13Z)-docosenoyl-CoA + 0.0005 (13Z)-eicosenoyl-CoA + 0.0005 (13Z)-octadecenoyl-CoA + 0.0005 (13Z,16Z)-docosadienoyl-CoA + 0.0005 (15Z)-tetracosenoyl-CoA + 0.0124 (4Z,7Z,10Z,13Z,16Z)-docosapentaenoyl-CoA + 0.0269 (4Z,7Z,10Z,13Z,16Z,19Z)-docosahexaenoyl-CoA + 0.0005 (5Z,8Z,11Z)-eicosatrienoyl-CoA + 0.0043 (5Z,8Z,11Z,14Z,17Z)-eicosapentaenoyl-CoA + 0.0005 (6Z,9Z)-octadecadienoyl-CoA + 0.0027 (6Z,9Z,12Z,15Z)-octadecatetraenoyl-CoA + 0.0005 (6Z,9Z,12Z,15Z,18Z)-tetracosapentaenoyl-CoA + 0.0005 (6Z,9Z,12Z,15Z,18Z,21Z)-tetracosahexaenoyl-CoA + 0.0005 (7Z)-octadecenoyl-CoA + 0.0005 (7Z)-tetradecenoyl-CoA + 0.0031 (7Z,10Z,13Z,16Z)-docosatetraenoyl-CoA + 0.0101 (7Z,10Z,13Z,16Z,19Z)-docosapentaenoyl-CoA + 0.0005 (8Z,11Z)-eicosadienoyl-CoA + 0.0179 (8Z,11Z,14Z,17Z)-eicosatetraenoyl-CoA + 0.0005 (9E)-octadecenoyl-CoA + 0.0005 (9E)-tetradecenoyl-CoA + 0.0005 (9Z,12Z,15Z,18Z)-tetracosatetraenoyl-CoA + 0.0005 (9Z,12Z,15Z,18Z,21Z)-tetracosapentaenoyl-CoA + 0.0005 10,13,16,19-docosatetraenoyl-CoA + 0.0005 10,13,16-docosatrienoyl-CoA + 0.0005 12,15,18,21-tetracosatetraenoyl-CoA + 0.0005 13,16,19-docosatrienoyl-CoA + 0.0005 5-tetradecenoyl-CoA + 0.0053 7-hexadecenoyl-CoA + 0.0005 9-eicosenoyl-CoA + 0.0005 9-heptadecenoyl-CoA + 0.2118 arachidonoyl-CoA + 0.0266 cis-vaccenoyl-CoA + 0.0228 dihomo-gamma-linolenoyl-CoA + 0.0005 docosanoyl-CoA + 0.0005 eicosanoyl-CoA + 0.0012 gamma-linolenoyl-CoA + 0.0005 heneicosanoyl-CoA + 0.0005 heptadecanoyl-CoA + 0.0005 hexacosanoyl-CoA + 0.0005 hexacosenoyl-CoA + 0.0005 lauroyl-CoA + 0.0019 linolenoyl-CoA + 0.0678 linoleoyl-CoA + 0.0056 myristoyl-CoA + 0.0005 nonadecanoyl-CoA + 0.136 oleoyl-CoA + 0.0005 palmitoleoyl-CoA + 0.0678 palmitoyl-CoA + 0.0005 pentadecanoyl-CoA + 0.3553 stearoyl-CoA + 0.0005 tetracosanoyl-CoA + 0.0005 tricosanoyl-CoA + 0.0005 tridecanoyl-CoA => acyl-CoA-LD-PI pool (liver tissue) in the cytosol. acyl-CoA-LD-PI pool (liver tissue) formation, no gene assigned. PMID 16137928.
- 0.002 (10Z)-heptadecenoyl-CoA + 0.002 (11Z)-docosenoyl-CoA + 0.002 (11Z)-eicosenoyl-CoA + 0.002 (11Z,14Z)-eicosadienoyl-CoA + 0.002 (11Z,14Z,17Z)-eicosatrienoyl-CoA + 0.002 (13Z)-docosenoyl-CoA + 0.002 (13Z)-eicosenoyl-CoA + 0.002 (13Z)-octadecenoyl-CoA + 0.002 (13Z,16Z)-docosadienoyl-CoA + 0.002 (15Z)-tetracosenoyl-CoA + 0.002 (4Z,7Z,10Z,13Z,16Z)-docosapentaenoyl-CoA + 0.003 (4Z,7Z,10Z,13Z,16Z,19Z)-docosahexaenoyl-CoA + 0.002 (5Z,8Z,11Z)-eicosatrienoyl-CoA + 0.0068 (5Z,8Z,11Z,14Z,17Z)-eicosapentaenoyl-CoA + 0.002 (6Z,9Z)-octadecadienoyl-CoA + 0.002 (6Z,9Z,12Z,15Z)-octadecatetraenoyl-CoA + 0.002 (6Z,9Z,12Z,15Z,18Z)-tetracosapentaenoyl-CoA + 0.002 (6Z,9Z,12Z,15Z,18Z,21Z)-tetracosahexaenoyl-CoA + 0.002 (7Z)-octadecenoyl-CoA + 0.002 (7Z)-tetradecenoyl-CoA + 0.002 (7Z,10Z,13Z,16Z)-docosatetraenoyl-CoA + 0.002 (7Z,10Z,13Z,16Z,19Z)-docosapentaenoyl-CoA + 0.002 (8Z,11Z)-eicosadienoyl-CoA + 0.002 (8Z,11Z,14Z,17Z)-eicosatetraenoyl-CoA + 0.002 (9E)-octadecenoyl-CoA + 0.002 (9E)-tetradecenoyl-CoA + 0.002 (9Z,12Z,15Z,18Z)-tetracosatetraenoyl-CoA + 0.002 (9Z,12Z,15Z,18Z,21Z)-tetracosapentaenoyl-CoA + 0.002 10,13,16,19-docosatetraenoyl-CoA + 0.002 10,13,16-docosatrienoyl-CoA + 0.002 12,15,18,21-tetracosatetraenoyl-CoA + 0.002 13,16,19-docosatrienoyl-CoA + 0.002 5-tetradecenoyl-CoA + 0.0358 7-hexadecenoyl-CoA + 0.002 9-eicosenoyl-CoA + 0.002 9-heptadecenoyl-CoA + 0.0136 arachidonoyl-CoA + 0.0453 cis-vaccenoyl-CoA + 0.002 dihomo-gamma-linolenoyl-CoA + 0.002 docosanoyl-CoA + 0.002 eicosanoyl-CoA + 0.002 gamma-linolenoyl-CoA + 0.002 heneicosanoyl-CoA + 0.002 heptadecanoyl-CoA + 0.002 hexacosanoyl-CoA + 0.002 hexacosenoyl-CoA + 0.002 lauroyl-CoA + 0.0075 linolenoyl-CoA + 0.025 linoleoyl-CoA + 0.011 myristoyl-CoA + 0.002 nonadecanoyl-CoA + 0.061 oleoyl-CoA + 0.002 palmitoleoyl-CoA + 0.557 palmitoyl-CoA + 0.002 pentadecanoyl-CoA + 0.138 stearoyl-CoA + 0.002 tetracosanoyl-CoA + 0.002 tricosanoyl-CoA + 0.002 tridecanoyl-CoA => acyl-CoA-LD-SM pool (liver tissue) in the cytosol. acyl-CoA-LD-SM pool (liver tissue) formation, no gene assigned. PMID 16137929.
- 0.0001 (10Z)-heptadecenoyl-CoA + 0.0001 (11Z)-docosenoyl-CoA + 0.0001 (11Z)-eicosenoyl-CoA + 0.0001 (11Z,14Z)-eicosadienoyl-CoA + 0.0001 (11Z,14Z,17Z)-eicosatrienoyl-CoA + 0.0001 (13Z)-docosenoyl-CoA + 0.0001 (13Z)-eicosenoyl-CoA + 0.0001 (13Z)-octadecenoyl-CoA + 0.0001 (13Z,16Z)-docosadienoyl-CoA + 0.0001 (15Z)-tetracosenoyl-CoA + 0.0016 (4Z,7Z,10Z,13Z,16Z)-docosapentaenoyl-CoA + 0.0081 (4Z,7Z,10Z,13Z,16Z,19Z)-docosahexaenoyl-CoA + 0.0001 (5Z,8Z,11Z)-eicosatrienoyl-CoA + 0.0003 (5Z,8Z,11Z,14Z,17Z)-eicosapentaenoyl-CoA + 0.0001 (6Z,9Z)-octadecadienoyl-CoA + 0.0025 (6Z,9Z,12Z,15Z)-octadecatetraenoyl-CoA + 0.0001 (6Z,9Z,12Z,15Z,18Z)-tetracosapentaenoyl-CoA + 0.0001 (6Z,9Z,12Z,15Z,18Z,21Z)-tetracosahexaenoyl-CoA + 0.0001 (7Z)-octadecenoyl-CoA + 0.0001 (7Z)-tetradecenoyl-CoA + 0.0032 (7Z,10Z,13Z,16Z)-docosatetraenoyl-CoA + 0.0018 (7Z,10Z,13Z,16Z,19Z)-docosapentaenoyl-CoA + 0.0001 (8Z,11Z)-eicosadienoyl-CoA + 0.0001 (8Z,11Z,14Z,17Z)-eicosatetraenoyl-CoA + 0.0001 (9E)-octadecenoyl-CoA + 0.0001 (9E)-tetradecenoyl-CoA + 0.0001 (9Z,12Z,15Z,18Z)-tetracosatetraenoyl-CoA + 0.0001 (9Z,12Z,15Z,18Z,21Z)-tetracosapentaenoyl-CoA + 0.0001 10,13,16,19-docosatetraenoyl-CoA + 0.0001 10,13,16-docosatrienoyl-CoA + 0.0001 12,15,18,21-tetracosatetraenoyl-CoA + 0.0001 13,16,19-docosatrienoyl-CoA + 0.0001 5-tetradecenoyl-CoA + 0.0229 7-hexadecenoyl-CoA + 0.0001 9-eicosenoyl-CoA + 0.0001 9-heptadecenoyl-CoA + 0.0521 arachidonoyl-CoA + 0.0217 cis-vaccenoyl-CoA + 0.0023 dihomo-gamma-linolenoyl-CoA + 0.0001 docosanoyl-CoA + 0.0001 eicosanoyl-CoA + 0.003 gamma-linolenoyl-CoA + 0.0001 heneicosanoyl-CoA + 0.0001 heptadecanoyl-CoA + 0.0001 hexacosanoyl-CoA + 0.0001 hexacosenoyl-CoA + 0.0001 lauroyl-CoA + 0.0119 linolenoyl-CoA + 0.281 linoleoyl-CoA + 0.0024 myristoyl-CoA + 0.0001 nonadecanoyl-CoA + 0.4226 oleoyl-CoA + 0.0001 palmitoleoyl-CoA + 0.12 palmitoyl-CoA + 0.0001 pentadecanoyl-CoA + 0.0384 stearoyl-CoA + 0.0001 tetracosanoyl-CoA + 0.0001 tricosanoyl-CoA + 0.0001 tridecanoyl-CoA => acyl-CoA-bile-PC pool in the cytosol. acyl-CoA-bile-PC pool formation, no gene assigned. PMID 3111757.
- cholesterol-ester pool <=> 0.0004 cholesterol-ester-10,13,16,19-docosa + 0.0004 cholesterol-ester-10,13,16-docosa + 0.0004 cholesterol-ester-10-hepta + 0.0004 cholesterol-ester-11,14,17-eico + 0.0004 cholesterol-ester-11,14-eicosa + 0.0004 cholesterol-ester-11-docose + 0.0004 cholesterol-ester-11-eico + 0.0004 cholesterol-ester-12,15,18,21-tetracosa + 0.0004 cholesterol-ester-13,16,19-doco + 0.0004 cholesterol-ester-13,16-docosa + 0.0004 cholesterol-ester-13-docose + 0.0004 cholesterol-ester-13-eicose + 0.0004 cholesterol-ester-13-octade + 0.0004 cholesterol-ester-15-tetra + 0.0278 cholesterol-ester-4,7,10,13,16,19-doco + 0.0038 cholesterol-ester-4,7,10,13,16-docosa + 0.0116 cholesteryl (5Z,8Z,11Z,14Z,17Z)-eicosapentaenoate + 0.0004 cholesterol-ester-5,8,11-eico + 0.0004 cholesterol-ester-5-tetra + 0.0004 cholesterol-ester-6,9,12,15,18,21-tetra + 0.0004 cholesterol-ester-6,9,12,15,18-tetraco + 0.0025 cholesterol-ester-6,9,12,15-octa + 0.0004 cholesterol-ester-6,9-octa + 0.0059 cholesterol-ester-7,10,13,16,19-docosa + 0.0014 cholesterol-ester-7,10,13,16-docosa + 0.0004 cholesterol-ester-7-hexa + 0.0004 cholesterol-ester-7-octade + 0.0004 cholesterol-ester-7-tetrade + 0.0115 cholesterol-ester-8,11,14,17-eico + 0.0004 cholesterol-ester-8,11-eico + 0.0004 cholesterol-ester-9,12,15,18,21-tetra + 0.0004 cholesterol-ester-9,12,15,18-tetraco + 0.0004 cholesterol-ester-9-eicose + 0.0004 cholesterol-ester-9-heptade + 0.0004 cholesterol-ester-9-octa + 0.0004 cholesterol-ester-9-tetrade + 0.1083 cholesterol-ester-arach + 0.025 cholesterol-ester-cis-vac + 0.0215 cholesterol-ester-dihomo-gamma + 0.0004 cholesterol-ester-docosa + 0.0004 cholesterol-ester-eico + 0.0029 cholesterol-ester-gamma-lin + 0.0004 cholesterol-ester-heneico + 0.0004 cholesterol-ester-hepta + 0.0004 cholesterol-ester-hexacosa + 0.0004 cholesterol-ester-hexecose + 0.0004 cholesterol-ester-laur + 0.1915 cholesterol-ester-lin + 0.0084 cholesterol-ester-linolen + 0.0133 cholesterol-ester-myrist + 0.0004 cholesterol-ester-nanode + 0.1545 cholesterol-ester-ol + 0.222 cholesterol-ester-palm + 0.0219 cholesterol-ester-palmn + 0.0004 cholesterol-ester-penta + 0.1498 cholesterol-ester-stea + 0.0004 cholesterol-ester-tetraco + 0.0004 cholesterol-ester-trico + 0.0004 cholesterol-ester-tridec in the endoplasmic reticulum. cholesterol-ester pool formation and breakdown, no gene assigned.